EMBL GEMs Enterococcus massiliensis AM1: Butanoate metabolism
Organism: Enterococcus massiliensis AM1
3 reactions and 1 gene.
The model file names no subsystems; reactions are grouped by the subsystem or pathway that their identifiers have in BiGG, VMH, KEGG or MetaCyc, so a group may be only a fragment of its pathway.

- ATP + Butyrate (n-C4:0) => ADP + Butanoyl phosphate in the cytosol. Butyrate kinase (EC 2.7.2.7), no gene assigned.
- Butanoyl-CoA + Phosphate <=> CoA + Butanoyl phosphate in the cytosol. Phosphate butyryltransferase (EC 2.3.1.19), encoded by WP_048604029.1.
- CO2 + H2O <=> H+ + Bicarbonate in the cytosol. HCO3 equilibration reaction (EC 4.2.1.1), spontaneous (no gene).